Pinene, camphor and geraniol degradation - Aeromonas sp. ASNIH3
KEGG pathway aea00907
Organism: Aeromonas sp. ASNIH3 (Prokaryotes > Bacteria > other Gammaproteobacteria > Aeromonas)
Derived from the reference map by orthology, which does not show that the pathway is active here.
Class: Metabolism > Metabolism of terpenoids and polyketides

Reactions
* 3-Hydroxy-3-(4-methylpent-3-en-1-yl)glutaryl-CoA => 7-Methyl-3-oxo-6-octenoyl-CoA. 3-Hydroxy-3-(4-methylpent-3-en-1-yl)glutaryl-CoA <=> 7-Methyl-3-oxo-6-octenoyl-CoA + Acetate (R08090, EC 4.1.3.4). Catalysed by hydroxymethylglutaryl-CoA lyase: C2U39_09905.
* 7-Methyl-3-oxo-6-octenoyl-CoA => 5-Methylhex-4-enoyl-CoA. 7-Methyl-3-oxo-6-octenoyl-CoA + CoA <=> 5-Methylhex-4-enoyl-CoA + Acetyl-CoA (R08091, EC 2.3.1.16). Catalysed by acetyl-CoA acyltransferase: fadI (C2U39_10490), C2U39_21415.
* (2E)-5-Methylhexa-2,4-dienoyl-CoA => 3-Hydroxy-5-methylhex-4-enoyl-CoA. (2E)-5-Methylhexa-2,4-dienoyl-CoA + H2O <=> 3-Hydroxy-5-methylhex-4-enoyl-CoA (R08093, EC 4.2.1.17). Catalysed by 3-hydroxyacyl-CoA dehydrogenase / enoyl-CoA hydratase / 3-hydroxybutyryl-CoA epimerase: fadJ (C2U39_10495); 3-hydroxyacyl-CoA dehydrogenase / enoyl-CoA hydratase / 3-hydroxybutyryl-CoA epimerase / enoyl-CoA isomerase: fadB (C2U39_21410).
* 3-Hydroxy-5-methylhex-4-enoyl-CoA => 5-Methyl-3-oxo-4-hexenoyl-CoA. 3-Hydroxy-5-methylhex-4-enoyl-CoA + NAD+ <=> 5-Methyl-3-oxo-4-hexenoyl-CoA + NADH + H+ (R08094, EC 1.1.1.35). Catalysed by 3-hydroxyacyl-CoA dehydrogenase / enoyl-CoA hydratase / 3-hydroxybutyryl-CoA epimerase: fadJ; 3-hydroxyacyl-CoA dehydrogenase / enoyl-CoA hydratase / 3-hydroxybutyryl-CoA epimerase / enoyl-CoA isomerase: fadB.
* 5-Methyl-3-oxo-4-hexenoyl-CoA => 3-Methylcrotonyl-CoA. 5-Methyl-3-oxo-4-hexenoyl-CoA + CoA <=> 3-Methylcrotonyl-CoA + Acetyl-CoA (R08095, EC 2.3.1.16). Catalysed by acetyl-CoA acyltransferase: fadI, C2U39_21415.
* cis-2-Methyl-5-isopropylhexa-2,5-dienoyl-CoA => 3-Hydroxy-2,6-dimethyl-5-methylene-heptanoyl-CoA. cis-2-Methyl-5-isopropylhexa-2,5-dienoyl-CoA + H2O <=> 3-Hydroxy-2,6-dimethyl-5-methylene-heptanoyl-CoA (R06411, EC 4.2.1.17). Catalysed by 3-hydroxyacyl-CoA dehydrogenase / enoyl-CoA hydratase / 3-hydroxybutyryl-CoA epimerase: fadJ; 3-hydroxyacyl-CoA dehydrogenase / enoyl-CoA hydratase / 3-hydroxybutyryl-CoA epimerase / enoyl-CoA isomerase: fadB.
* trans-2-Methyl-5-isopropylhexa-2,5-dienoyl-CoA => 3-Hydroxy-2,6-dimethyl-5-methylene-heptanoyl-CoA. trans-2-Methyl-5-isopropylhexa-2,5-dienoyl-CoA + H2O <=> 3-Hydroxy-2,6-dimethyl-5-methylene-heptanoyl-CoA (R06412, EC 4.2.1.17). Catalysed by 3-hydroxyacyl-CoA dehydrogenase / enoyl-CoA hydratase / 3-hydroxybutyryl-CoA epimerase: fadJ; 3-hydroxyacyl-CoA dehydrogenase / enoyl-CoA hydratase / 3-hydroxybutyryl-CoA epimerase / enoyl-CoA isomerase: fadB.
